Shewanella_baltica_S4_bc04_testmultiplegenomes (TheMEMOLab/SalmonMicrobialGenomeAtlas_SMGA): Lipopolysaccharide biosynthesis
Organism: Shewanella baltica
17 reactions and 26 genes.
The model file names no subsystems; reactions are grouped by the subsystem or pathway that their identifiers have in BiGG, VMH, KEGG or MetaCyc, so a group may be only a fragment of its pathway.

1. phosphoenolpyruvate D arabinose 5 phosphate C 1 carboxyvinyltransferase phosphate hydrolysing 2 carboxy 2 oxoethyl forming (R_rxn02331), EC 2.5.1.55, 4.1.2.16
   H2O + Phosphoenolpyruvate + D-Arabinose 5-phosphate => Phosphate + 3-Deoxy-D-manno-octulosonate 8-phosphate  (cytosol)
   Genes: Shewanella_baltica_S4_bc04__testmultiplegenomes.RAST.CDS.1064 or Shewanella_baltica_S4_bc04__testmultiplegenomes.RAST.CDS.1062 or Shewanella_baltica_S4_bc04__testmultiplegenomes.RAST.CDS.1063

2. 3 Deoxy D manno octulosonate 8 phosphate 8 phosphohydrolase (R_rxn02404), EC 3.1.3.45
   H2O + 3-Deoxy-D-manno-octulosonate 8-phosphate => Phosphate + 3-Deoxy-D-manno-2-octulosonate  (cytosol)
   Genes: Shewanella_baltica_S4_bc04__testmultiplegenomes.RAST.CDS.4968

3. CTP 3 deoxy D manno octulosonate cytidylyltransferase (R_rxn02405), EC 2.7.7.38
   CTP + 3-Deoxy-D-manno-2-octulosonate => H+ + Diphosphate + CMP-3-deoxy-D-manno-octulosonate  (cytosol)
   Genes: Shewanella_baltica_S4_bc04__testmultiplegenomes.RAST.CDS.2718

4. CMP 3 deoxy D manno oct 2 ulosonate lipid IVA 3 deoxy D manno oct 2 ulosonate transferase (R_rxn03182), EC 2.4.99.12
   CMP-3-deoxy-D-manno-octulosonate + 2,3,2'3'-Tetrakis(beta-hydroxymyristoyl)-D-glucosaminyl-1,6-beta-D-glucosamine 1,4'-bisphosphate <=> H+ + CMP + KDO-lipid IV(A)  (cytosol)
   Genes: Shewanella_baltica_S4_bc04__testmultiplegenomes.RAST.CDS.5896 or Shewanella_baltica_S4_bc04__testmultiplegenomes.RAST.CDS.5897

5. CMP 3 deoxy D manno oct 2 ulosonate KDO lipid IVA 3 deoxy D manno oct 2 ulosonate transferase (R_rxn03439), EC 2.4.99.13
   CMP-3-deoxy-D-manno-octulosonate + KDO-lipid IV(A) <=> H+ + CMP + KDO(2)-lipid IV(A)  (cytosol)
   Genes: Shewanella_baltica_S4_bc04__testmultiplegenomes.RAST.CDS.5897 or Shewanella_baltica_S4_bc04__testmultiplegenomes.RAST.CDS.5896

6. R05146 (R_rxn06865), EC 2.3.1.-, 2.3.1.241
   KDO(2)-lipid IV(A) + Dodecanoyl-ACP (n-C12:0ACP) => ACP + KDO(2)-lipid IV(A) with laurate  (cytosol)
   Genes: Shewanella_baltica_S4_bc04__testmultiplegenomes.RAST.CDS.4690 or Shewanella_baltica_S4_bc04__testmultiplegenomes.RAST.CDS.4691 or Shewanella_baltica_S4_bc04__testmultiplegenomes.RAST.CDS.4692

7. R05075 (R_rxn06848), EC 2.3.1.-
   Myristoyl-ACP (n-C14:0ACP) + KDO(2)-lipid IV(A) with laurate => ACP + KDO(2)-lipid (A)  (cytosol)
   Genes: Shewanella_baltica_S4_bc04__testmultiplegenomes.RAST.CDS.3285 or Shewanella_baltica_S4_bc04__testmultiplegenomes.RAST.CDS.3286

8. ATP KDO lipid IVA 3 deoxy alpha D manno oct 2 ulopyranose 4 phosphotransferase (R_rxn16609), EC 2.7.1.166
   ATP + KDO-lipid IV(A) => H+ + ADP + 4-O-Phospho-alpha-Kdo-(2->6)-lipid IVA  (cytosol)
   Genes: Shewanella_baltica_S4_bc04__testmultiplegenomes.RAST.CDS.5895

9. ATP D glycero beta D manno heptose 7 phosphate 1 phosphotransferase (R_rxn03918), EC 2.7.1.167
   ATP + D-Glycero-D-manno-heptose 7-phosphate => H+ + ADP + D-Glycero-D-manno-heptose 1,7-bisphosphate  (cytosol)
   Genes: Shewanella_baltica_S4_bc04__testmultiplegenomes.RAST.CDS.4689 or Shewanella_baltica_S4_bc04__testmultiplegenomes.RAST.CDS.4689

10. D glycero beta D manno heptose 1 7 bisphosphate 7 phosphohydrolase (R_rxn03919), EC 3.1.3.82
   H2O + D-Glycero-D-manno-heptose 1,7-bisphosphate => Phosphate + D-Glycero-D-manno-heptose 1-phosphate  (cytosol)
   Genes: Shewanella_baltica_S4_bc04__testmultiplegenomes.RAST.CDS.2271

11. ATP D glycero beta D manno heptose 1 phosphate adenylyltransferase (R_rxn03916), EC 2.7.7.70
   ATP + D-Glycero-D-manno-heptose 1-phosphate => Diphosphate + ADP-D-glycero-D-manno-heptose  (cytosol)
   Genes: Shewanella_baltica_S4_bc04__testmultiplegenomes.RAST.CDS.4689 or Shewanella_baltica_S4_bc04__testmultiplegenomes.RAST.CDS.4689

12. 3 Hydroxytetradecanoly acyl carrier protein UDP N acetyl glucosamine 3 O 3 hydroxytetradecanoyltransferase (R_rxn06729), EC 2.3.1.129
   H+ + UDP-N-acetyl-D-glucosamine + (R)-3-Hydroxytetradecanoyl-[acyl-carrier protein] => UDP-3-O-(3-hydroxytetradecanoyl)-N-acetylglucosamine + ACP  (cytosol)
   Genes: (Shewanella_baltica_S4_bc04__testmultiplegenomes.RAST.CDS.3946 or Shewanella_baltica_S4_bc04__testmultiplegenomes.RAST.CDS.3945) or (Shewanella_baltica_S4_bc04__testmultiplegenomes.RAST.CDS.5428 or Shewanella_baltica_S4_bc04__testmultiplegenomes.RAST.CDS.5429 or Shewanella_baltica_S4_bc04__testmultiplegenomes.RAST.CDS.3518)

13. UDP 3 O 3R 3 hydroxymyristoyl N acetylglucosamine amidohydrolase (R_rxn03146), EC 3.5.1.108
   H2O + UDP-3-O-(3-hydroxytetradecanoyl)-N-acetylglucosamine <=> Acetate + UDP-3-O-(3-hydroxytetradecanoyl)-D-glucosamine  (cytosol)
   Genes: Shewanella_baltica_S4_bc04__testmultiplegenomes.RAST.CDS.5318 or Shewanella_baltica_S4_bc04__testmultiplegenomes.RAST.CDS.5319

14. 3R 3 hydroxymyristoyl acyl carrier protein UDP 3 O 3R 3 hydroxymyristoyl alpha D glucosamine N acetyltransferase (R_rxn06723), EC 2.3.1.191
   UDP-3-O-(3-hydroxytetradecanoyl)-D-glucosamine + (R)-3-Hydroxytetradecanoyl-[acyl-carrier protein] => UDP-2,3-bis(3-hydroxytetradecanoyl)glucosamine + ACP  (cytosol)
   Genes: Shewanella_baltica_S4_bc04__testmultiplegenomes.RAST.CDS.3948

15. UDP 2 3 bis3R 3 hydroxymyristoyl alpha D glucosamine 2 3 bis3R 3 hydroxymyristoyl beta D glucosaminyl 1 phosphate phosphohydrolase (R_rxn03130), EC 3.6.1.54
   H2O + UDP-2,3-bis(3-hydroxytetradecanoyl)glucosamine => 2 H+ + UMP + 2,3-Bis(3-hydroxytetradecanoyl)-beta-D-glucosaminyl 1-phosphate  (cytosol)
   Genes: Shewanella_baltica_S4_bc04__testmultiplegenomes.RAST.CDS.3745

16. UDP 2 3 bis3 hydroxytetradecanoylglucosamine 2 3 bis 3 hydroxytetradecanoyl alpha D glucosaminyl 1 phosphate 2 3 bis3 hydroxytetradecanoyl glucosaminyltransferase (R_rxn03159), EC 2.4.1.182
   UDP-2,3-bis(3-hydroxytetradecanoyl)glucosamine + 2,3-Bis(3-hydroxytetradecanoyl)-beta-D-glucosaminyl 1-phosphate <=> UDP + Lipid A Disaccharide  (cytosol)
   Genes: Shewanella_baltica_S4_bc04__testmultiplegenomes.RAST.CDS.3944

17. ATP 2 3 2 3 tetrakis3 hydroxytetradecanoyl D glucosaminyl beta D 1 6 glucosaminyl alpha phosphate 4 O phosphotransferase (R_rxn03181), EC 2.7.1.130
   ATP + Lipid A Disaccharide => H+ + ADP + 2,3,2'3'-Tetrakis(beta-hydroxymyristoyl)-D-glucosaminyl-1,6-beta-D-glucosamine 1,4'-bisphosphate  (cytosol)
   Genes: Shewanella_baltica_S4_bc04__testmultiplegenomes.RAST.CDS.3632